One subsystem of Model Exported from COBRA Toolbox (emilpaulitz/PCM), a genome-scale metabolic model of an organism or community that the file does not name: 8 reactions and 4 genes.

- beta-Carotene ⇌ 9-cis-beta-Carotene in the chloroplast. beta-carotene 9-cis-all-trans isomerase (EC 5.2.1.14), encoded by At1g03055.
- O2, oxygen + 9-cis-beta-Carotene ⇌ 9-cis-10'-Apo-beta-carotenal + beta-Ionone in the chloroplast. 9-cis-beta-carotene:O2 oxidoreductase (9',10'-cleaving) (EC 1.13.11.68), encoded by At2g44990.
- 2 O2, oxygen + 9-cis-10'-Apo-beta-carotenal ⇌ Carlactone + (2E,4E,6E)-7-Hydroxy-4-methylhepta-2,4,6-trienal in the chloroplast. 9-cis-10'-apo-beta-carotenal:O2 oxidoreductase (14,15-cleaving, carlactone-forming) (EC 1.13.11.69), encoded by At4g32810.
- 3 O2, oxygen + 2 Carlactone ⇌ 2 H2O, water + 2 (11R)-Carlactonoic acid in the chloroplast. R13560 (EC 1.14.-.-), encoded by At2g26170. Modified to account for stoichiometry; Mechanism unknown
- O2, oxygen + 2 (11R)-Carlactonoic acid ⇌ 2 H2O, water + 2 5-Deoxystrigol in the chloroplast. R13563 (EC 5.2.1.14), encoded by At1g03055. Modified to account for stoichiometry; Mechanism unknown
- O2, oxygen + 2 5-Deoxystrigol ⇌ 2 Strigol in the chloroplast. R08990 (EC 1.14.13.-), encoded by At1g03055. Modified to account for stoichiometry; Mechanism unknown
- Strigol [chloroplast] → Strigol [cytosol]. Strigol transporter, no gene assigned.
Boundary reactions, chloroplast, leaves the system: (2E,4E,6E)-7-Hydroxy-4-methylhepta-2,4,6-trienal.

Genes: At1g03055, At2g44990, At4g32810, At2g26170

Subsystem: Strigol biosynthesis